Cardiolipin Biosynthesis CL(18:1(9Z)/20:3(11Z,14Z,17Z)/20:4(5Z,8Z,11Z,14Z)/18:1(9Z)) (SMP0215469, PW217162)

Organism: Homo sapiens
Category: Metabolite Pathway / Metabolic

Description:
Cardiolipin (CL) is an important component of the inner mitochondrial membrane where it constitutes about 20% of the total lipid composition. It is essential for the optimal function of numerous enzymes that are involved in mitochondrial energy metabolism (Wikipedia). Cardiolipin biosynthesis occurs mainly in the mitochondria, but there also exists an alternative synthesis route for CDP-diacylglycerol that takes place in the endoplasmic reticulum. This second route may supplement this pathway. All membrane-localized enzymes are coloured dark green in the image. First, dihydroxyacetone phosphate (or glycerone phosphate) from glycolysis is used by the cytosolic enzyme glycerol-3-phosphate dehydrogenase [NAD(+)] to synthesize sn-glycerol 3-phosphate. Second, the mitochondrial outer membrane enzyme glycerol-3-phosphate acyltransferase esterifies an acyl-group to the sn-1 position of sn-glycerol 3-phosphate to form 1-acyl-sn-glycerol 3-phosphate (lysophosphatidic acid or LPA). Third, the enzyme 1-acyl-sn-glycerol-3-phosphate acyltransferase converts LPA into phosphatidic acid (PA or 1,2-diacyl-sn-glycerol 3-phosphate) by esterifying an acyl-group to the sn-2 position of the glycerol backbone. PA is then transferred to the inner mitochondrial membrane to continue cardiolipin synthesis. Fourth, magnesium-dependent phosphatidate cytidylyltransferase catalyzes the conversion of PA into CDP-diacylglycerol. Fifth, CDP-diacylglycerol--glycerol-3-phosphate 3-phosphatidyltransferase synthesizes phosphatidylglycerophosphate (PGP). Sixth, phosphatidylglycerophosphatase and protein-tyrosine phosphatase dephosphorylates PGP to form phosphatidylglycerol (PG). Last, cardiolipin synthase catalyzes the synthesis of cardiolipin by transferring a phosphatidyl group from a second CDP-diacylglycerol to PG. It requires a divalent metal cation cofactor.

Reactions among these elements:
1. Dihydroxyacetone phosphate + NADH => Glycerol 3-phosphate + NAD; catalysed by Glycerol-3-phosphate dehydrogenase [NAD(+)], cytoplasmic (GPD1)
2. Oleoyl-CoA + Glycerol 3-phosphate => Coenzyme A + LysoPA(18:1(9Z)/0:0); catalysed by Glycerol-3-phosphate acyltransferase (GPAM), glycerol-3-phosphate acyltransferase

Proteins:
Glycerol-3-phosphate dehydrogenase [NAD(+)], cytoplasmic (GPD1, P21695); 1-Acyl-sn-glycerol-3-phosphate acyltransferase epsilon (AGPAT5, Q9NUQ2); Phosphatidate cytidylyltransferase 2 (CDS2, O95674); CDP-diacylglycerol--glycerol-3-phosphate 3-phosphatidyltransferase, mitochondrial (PGS1, Q32NB8); Phosphatidylglycerophosphatase and protein-tyrosine phosphatase 1 (PTPMT1, Q8WUK0); Cardiolipin synthase (CRLS1, Q9UJA2); Glycerol-3-phosphate acyltransferase

Genes in the diagram:
GPAM

Metabolites:
CDP-DG(20:4(5Z,8Z,11Z,14Z)/18:1(9Z)); Coenzyme A; Cytidine monophosphate; Cytidine triphosphate; Dihydroxyacetone phosphate; Eicosatrienoyl-CoA; Glycerol 3-phosphate; Hydrogen Ion; LysoPA(18:1(9Z)/0:0); NAD; NADH; Oleoyl-CoA; PG(16:0/16:0); Phosphate; Pyrophosphate; Water

References:
PMID 16678169, PMID 21173190, PMID 22409430, PMID 18238778, PMID 24549054, PMID 7772607, PMID 14702039, PMID 17974005